28037.232 (emmamglass/Bacterial_Pathogens_GENRE_Database): Peptidoglycan biosynthesis
Organism: Streptococcus mitis
11 reactions and 17 genes.
The model file names no subsystems; reactions are grouped by the subsystem or pathway that their identifiers have in BiGG, VMH, KEGG or MetaCyc, so a group may be only a fragment of its pathway.
The model names genes by KEGG entries, such as spn:SP_0968. These are probably homologs, not this organism's own genes.

1. ATP:undecaprenol phosphotransferase, EC 2.7.1.66
   Undecaprenol + ATP -> ADP + Undecaprenylphosphate + H+  (cytosol)
   Genes: spn:SP_0968

2. Udpmurac(Oyl-L-Ala-D-Gamma-Glu-L-Lys-D-Ala-D-Ala):Undecaprenyl-Phosphate Phospho-N-Acetylmuramoyl-Pentapeptide-Transferase, EC 2.7.8.13
   UDPMurAc(oyl-L-Ala-D-gamma-Glu-L-Lys-D-Ala-D-Ala) + Undecaprenylphosphate <-> MurAc(oyl-L-Ala-D-gamma-Glu-L-Lys-D-Ala-D-Ala)-diphospho- undecaprenol + UMP  (cytosol)
   Genes: smb:smi_1766

3. Udp-N-Acetylmuramoyl-L-Alanyl-Gamma-D-Glutamyl-Meso-2,6-Diaminopimeloyl-D-Alanyl-D-Alanine:Undecaprenyl-Phosphate Phospho-N-Acetylmuramoyl-Pentapeptide-Transferase, EC 2.7.8.13
   UDP-N-acetylmuramoyl-L-alanyl-D-glutamyl-6-carboxy-L-lysyl-D-alanyl- D-alanine + Undecaprenylphosphate <-> Undecaprenyl-diphospho-N-acetylmuramoyl-L-alanyl-D-glutamyl-meso-2-6-diaminopimeloyl-D-alanyl-D-alanine + UMP  (cytosol)
   Genes: smb:smi_1766

4. Udp-N-Acetyl-D-Glucosamine:Undecaprenyl-Diphospho-N-Acetylmuramoyl-L-Alanyl-Gamma-D-Glutamyl-Meso-2,6-Diaminopimeloyl-D-Alanyl-D-Alanine 4-Beta-N-Acetylglucosaminlytransferase, EC 2.4.1.227
   Undecaprenyl-diphospho-N-acetylmuramoyl-L-alanyl-D-glutamyl-meso-2-6-diaminopimeloyl-D-alanyl-D-alanine + UDP-N-acetylglucosamine <-> Undecaprenyl-diphospho-N-acetylmuramoyl--N-acetylglucosamine-L-ala-D-glu-meso-2-6-diaminopimeloyl-D-ala-D-ala + UDP  (cytosol)
   Genes: sgw:D7D53_01785

5. Udp-N-Acetyl-D-Glucosamine:N-Acetyl-Alpha-D-Muramyl(Oyl-L-Ala-Gamma-D-Glu-L-Lys-D-Ala-D-Ala)-Diphosphoundecaprenol 4-Beta-N-Acetylglucosaminlytransferase, EC 2.4.1.227
   UDP-N-acetylglucosamine + MurAc(oyl-L-Ala-D-gamma-Glu-L-Lys-D-Ala-D-Ala)-diphospho- undecaprenol <-> UDP + Undecaprenyl-diphospho-N-acetylmuramoyl-(N-acetylglucosamine)-L-alanyl-gamma-D-glutamyl-L-lysyl-D-alanyl-D-alanine  (cytosol)
   Genes: sgw:D7D53_01785

6. L-alanyl-tRNA:undecaprenyl-diphospho-N-acetylmuramoyl-(N-acetylglucosamine)-L-alanyl-gamma-D-glutamyl-L-lysyl-D-alanyl-D-alanine N6-alanyltransferase, EC 2.3.2.10
   Undecaprenyl-diphospho-N-acetylmuramoyl-(N-acetylglucosamine)-L-alanyl-gamma-D-glutamyl-L-lysyl-D-alanyl-D-alanine + L-Alanyl-tRNA <-> Undecaprenyl-diphospho-N-acetylmuramoyl-(N-acetylglucosamine)-L-alanyl-gamma-D-glutamyl-L-lysyl-(L-alanyl)-D-alanyl-D-alanine + H+ + tRNA(Ala)  (cytosol)
   Genes: spv:SPH_0708

7. L-alanyl-tRNA:undecaprenyl-diphospho-N-acetylmuramoyl-(N-acetylglucosamine)-L-alanyl-gamma-D-glutamyl-L-lysyl-(L-alanyl)-D-alanyl-D-alanine alanyltransferase, EC 2.3.2.-
   L-Alanyl-tRNA + Undecaprenyl-diphospho-N-acetylmuramoyl-(N-acetylglucosamine)-L-alanyl-gamma-D-glutamyl-L-lysyl-(L-alanyl)-D-alanyl-D-alanine <-> Undecaprenyl-diphospho-N-acetylmuramoyl-(N-acetylglucosamine)-L-alanyl-gamma-D-glutamyl-L-lysyl-(L-alanyl-L-alanyl)-D-alanyl-D-alanine + tRNA(Ala) + H+  (cytosol)
   Genes: spv:SPH_0709

8. [Poly-N-Acetyl-D-Glucosaminyl-(1->4)-(N-Acetyl-D-Muramoylpentapeptide)]-Diphosphoundecaprenol:[N-Acetyl-D-Glucosaminyl-(1->4)-N-Acetyl-D-Muramoylpentapeptide]-Diphosphoundecaprenol Polysaccharidetransferase, EC 2.4.1.129
   Bactoprenyl diphosphate -> Undecaprenyl-diphospho-N-acetylmuramoyl--N-acetylglucosamine-L-ala-D-glu-meso-2-6-diaminopimeloyl-D-ala-D-ala  (cytosol)
   Genes: nio:NITINOP_1542 or asj:AsACE_CH01833 or cpy:Cphy_1337 or kpd:CW740_01605 or cah:CAETHG_2430 or mas:Mahau_1997

9. Udp-N-Acetylmuramoyl-L-Alanyl-D-Glutamate:L-Lysine Gamma-Ligase (Adp-Forming), EC 6.3.2.7
   UDP-N-acetylmuramoyl-L-alanyl-D-glutamate + ATP + L-Lysine -> UDP-N-acetylmuramoyl-L-alanyl-D-glutamyl-L-lysine + ADP + Phosphate + H+  (cytosol)
   Genes: spw:SPCG_1517

10. Udp-N-Acetylmuramoyl-L-Alanyl-D-Glutamyl-L-Lysine:Alanyl-D-Alanine Ligase (Adp-Forming), EC 6.3.2.10
   UDP-N-acetylmuramoyl-L-alanyl-D-glutamyl-L-lysine + ATP + Ala-Ala <-> UDP-N-acetylmuramoyl-L-alanyl-D-glutamyl-L-lysyl-D-alanyl-D-alanine + ADP + Phosphate + H+  (cytosol)
   Genes: slac:SKTS_14590 or halk:CUU95_12670 or stv:V470_02590

11. Undecaprenyl-diphosphate phosphohydrolase, EC 3.6.1.27
   Bactoprenyl diphosphate + H2O -> Phosphate + 2 H+ + Undecaprenylphosphate  (cytosol)
   Genes: spn:SP_0457 or std:SPPN_02885